# De Novo Triacylglycerol Biosynthesis TG(i-21:0/a-25:0/i-12:0) (SMP0041219, PW042123)

Organism: Homo sapiens
Category: Metabolite Pathway / Metabolic

## Description
A triglyceride (TG, triacylglycerol, TAG, or triacylglyceride) is an ester derived from glycerol and three fatty acids. Triglycerides are the main constituents of body fat in humans and other animals, as well as vegetable fat. They are also present in the blood to enable the bidirectional transference of adipose fat and blood glucose from the liver, and are a major component of human skin oils. (Wikipedia) De novo biosynthesis of triglycerides is also known as the phosphatidic acid pathway, and it is mainly associated with the liver and adipose tissue. All membrane-localized enzymes are coloured dark green in the image. First, dihydroxyacetone phosphate (or glycerone phosphate) from glycolysis is used by the cytosolic enzyme glycerol-3-phosphate dehydrogenase [NAD(+)] to synthesize sn-glycerol 3-phosphate. Second, the mitochondrial outer membrane enzyme glycerol-3-phosphate acyltransferase esterifies an acyl-group to the sn-1 position of sn-glycerol 3-phosphate to form 1-acyl-sn-glycerol 3-phosphate (lysophosphatidic acid or LPA). The next three steps are localized to the endoplasmic reticulum membrane. The enzyme 1-acyl-sn-glycerol-3-phosphate acyltransferase converts LPA into phosphatidic acid (1,2-diacyl-sn-glycerol 3-phosphate) by esterifying an acyl-group to the sn-2 position of the glycerol backbone. Next, magnesium-dependent phosphatidate phosphatase catalyzes the conversion of phosphatidic acid into diacylglycerol. Last, the enzyme diacylglycerol O-acyltransferase synthesizes triacylglycerol from diacylglycerol and a fatty acyl-CoA.

## Steps
1. NADH + Dihydroxyacetone phosphate + Hydrogen Ion => NAD + Glycerol 3-phosphate; catalysed by Glycerol-3-phosphate dehydrogenase [NAD(+)], cytoplasmic (GPD1)
2. Isoheneicosanoyl-CoA + Glycerol 3-phosphate => Coenzyme A + LPA(i-21:0/0:0); catalysed by Glycerol-3-phosphate acyltransferase 1, mitochondrial (GPAM)
3. LPA(i-21:0/0:0) + Anteisopentacosanoyl-CoA => Coenzyme A + PA(i-21:0/a-25:0); catalysed by 1-acyl-sn-glycerol-3-phosphate acyltransferase alpha (AGPAT1)
4. Water + PA(i-21:0/a-25:0) => DG(i-21:0/a-25:0/0:0) + Phosphate; catalysed by Phosphatidate phosphatase LPIN1 (LPIN1)
5. DG(i-21:0/a-25:0/0:0) + Isododecanoyl-CoA => Coenzyme A + TG(i-21:0/a-25:0/i-12:0); catalysed by Diacylglycerol O-acyltransferase 1 (DGAT1)

## Linked pathways
Glycolysis via Dihydroxyacetone phosphate

## Proteins
Glycerol-3-phosphate acyltransferase 1, mitochondrial (GPAM, Q9HCL2); Glycerol-3-phosphate dehydrogenase [NAD(+)], cytoplasmic (GPD1, P21695); 1-acyl-sn-glycerol-3-phosphate acyltransferase alpha (AGPAT1, Q99943); Diacylglycerol O-acyltransferase 1 (DGAT1, O75907); Phosphatidate phosphatase LPIN1 (LPIN1, Q14693)

## Metabolites
Anteisopentacosanoyl-CoA; Coenzyme A; DG(i-21:0/a-25:0/0:0); Dihydroxyacetone phosphate; Glycerol 3-phosphate; Hydrogen Ion; Isododecanoyl-CoA; Isoheneicosanoyl-CoA; LPA(i-21:0/0:0); NAD; NADH; PA(i-21:0/a-25:0); Phosphate; TG(i-21:0/a-25:0/i-12:0); Water

## References
PMID 18238778, PMID 21873652, PMID 16214399, PMID 8944226, PMID 24549054, PMID 7772607, PMID 14702039, PMID 17974005